A KEGG organism pathway
Organism: Halomonas sp. 'Soap Lake #7' (Prokaryotes > Bacteria > other Gammaproteobacteria > Halomonas)
The steps and any description are KEGG's general ones. This genome's genes are matched to them by orthology.
Only part of this genome's gene assignments is listed here.

[Genes]
  B2G49_03405: isocitrate dehydrogenase (NADP(+)) [K00031; EC 1.1.1.42]
  B2G49_04515: MCD, Malonyl-CoA decarboxylase MCD [K01578; EC 4.1.1.9]
  B2G49_05770: hydroxymethylglutaryl-CoA lyase [K01640; EC 4.1.3.4]
  B2G49_14645: hydroxymethylglutaryl-CoA lyase [K01640; EC 4.1.3.4]
  B2G49_07680: long-chain fatty acid--CoA ligase [K01897; EC 6.2.1.3]
  B2G49_10220: long-chain fatty acid--CoA ligase [K01897; EC 6.2.1.3]
  B2G49_07595: NADH pyrophosphatase [K03426; EC 3.6.1.22]
  B2G49_03105: catalase [K03781; EC 1.11.1.6]
  B2G49_05545: superoxide dismutase [K04564; EC 1.15.1.1]
  B2G49_13595: superoxide dismutase [K04565; EC 1.15.1.1]

This pathway is Peroxisome - Halomonas sp. 'Soap Lake #7'.
KEGG pathway haso04146
Class: Cellular Processes > Transport and catabolism
